Inositol phosphate metabolism in Leclercia adecarboxylata KY2
Subsystem of AGORA2 Leclercia adecarboxylata KY2, a genome-scale metabolic model of Leclercia adecarboxylata KY2, version 2.01. It holds 3 reactions and 1 gene.
Reactions are grouped by the subsystem they have in other AGORA2 strains.

1. Myo-Inositol 1-Phosphatase (MI1PP), EC 3.1.3.25
   H2O + 1D-myo-inositol 1-phosphate(2-) -> myo-inositol + phosphate  (cytoplasm)
   Genes: RP28_RS07275
   Rhea 27673; KEGG R01185; MetaNetX MNXR101570

2. Myo-Inositol 3-Phosphatase (MI3PP), EC 3.1.3.25
   H2O + 1D-myo-inositol 3-phosphate(2-) -> myo-inositol + phosphate  (cytoplasm)
   Genes: RP28_RS07275
   Rhea 30742; KEGG R01187; MetaNetX MNXR101574

3. Myo-Inositol 4-Phosphatase (MI4PP), EC 3.1.3.25
   H2O + 1D-myo-inositol 4-phosphate(2-) -> myo-inositol + phosphate  (cytoplasm)
   Genes: RP28_RS07275
   Rhea 30738; KEGG R01186; MetaNetX MNXR101579